Pseudomonas_aeruginosa_F23197_SEED_model (liaochen1988/Source_code_for_Pseudomonas_Metabolomics_Paper): Aminobenzoate degradation
Organism: Pseudomonas aeruginosa
7 reactions and 8 genes.
The model file names no subsystems; reactions are grouped by the subsystem or pathway that their identifiers have in BiGG, VMH, KEGG or MetaCyc, so a group may be only a fragment of its pathway.

- NADH + O2 + 2 H+ + ABEE ⇌ H2O + NAD + CO2 + p-Aminophenol in the cytosol_0. 4 aminobenzoate NADH oxygen oxidoreductase 1 hydroxylating decarboxylating (EC 1.14.13.27), encoded by fig|287.6611.peg.2896 or fig|287.6611.peg.890.
- NADPH + O2 + 2 H+ + ABEE ⇌ H2O + NADP + CO2 + p-Aminophenol in the cytosol_0. 4 aminobenzoate NADPH oxygen oxidoreductase 1 hydroxylating decarboxylating (EC 1.14.13.27), encoded by fig|287.6611.peg.890 or fig|287.6611.peg.2896.
- H2O + Benzamide → NH3 + Benzoate in the cytosol_0. Acylamide aminohydrolase (EC 3.5.1.4), encoded by fig|287.6611.peg.1642 or fig|287.6611.peg.1211 or fig|287.6611.peg.1419.
- H2O + DNTP ⇌ H+ + PNP + DETP in the cytosol_0. rxn03721 (EC 3.1.8.1), encoded by fig|287.6611.peg.3781.
- H2O + Paraoxon ⇌ H+ + PNP + Diethylphosphoric acid in the cytosol_0. rxn03837 (EC 3.1.8.1), encoded by fig|287.6611.peg.3781.
- H2O + 4-Nitrophenyl phosphate → Phosphate + PNP in the cytosol_0. 4-Nitrophenyl phosphate phosphohydrolase (EC 3.1.3.1, 3.1.3.2, 3.1.3.41), encoded by fig|287.6611.peg.1720.
- H+ + 4-Hydroxybenzoate ⇌ CO2 + Phenol in the cytosol_0. 4 hydroxybenzoate carboxy lyase phenol forming (EC 4.1.1.61), encoded by fig|287.6611.peg.5460.

Genes: fig|287.6611.peg.2896, fig|287.6611.peg.890, fig|287.6611.peg.1642, fig|287.6611.peg.1211, fig|287.6611.peg.1419, fig|287.6611.peg.3781, fig|287.6611.peg.1720, fig|287.6611.peg.5460